D-Sorbitol Degradation II (SMP0354207)

Organism: Escherichia coli O26:H11 str. 11368
Category: Metabolite Pathway / Metabolic
Propagated by homology from SMP0002036

Summary
E. coli K-12 can utilize six existing hexitols as source of carbon and energy. Hexitols can enter bacterial cell by specific phosphotransferase system, which is consisted of mannose permease IID component, mannose permease IIC component and PTS system mannose-specific EIIAB component. Sorbitol-6-phosphate will be converted to fructose 6-phosphate by sorbitol-6-phosphate dehydrogenase with cofactor NAD. Sorbitol-6-phosphate will be transformed into β-D-Fructose 6-phosphate spontaneously, which the later product will undergo glycolysis I.

References
PMID 3553176, PMID 9205837, PMID 9278503, PMID 2457575, PMID 2411636, PMID 2960675, PMID 2951378, PMID 9097040